. (ModelSEED/MicrobiomeNotebooks): Lysine degradation
Organism: Hominimerdicola alba
3 reactions and 2 genes.
The model file names no subsystems; reactions are grouped by the subsystem or pathway that their identifiers have in BiGG, VMH, KEGG or MetaCyc, so a group may be only a fragment of its pathway.

reaction | equation | compartment | EC | gene rule | PMID
rxn00322_c0: L-lysine carboxy-lyase (cadaverine-forming) | L-Lysine + H+ -> CO2 + Cadaverine | cytosol | 4.1.1.18 | OOIBGL_14750 | -
rxn01662_c0: N6-(L-1,3-Dicarboxypropyl)-L-lysine:NAD+ oxidoreductase | H2O + NAD + Saccharopine <-> NADH + L-Glutamate + H+ + 2-Aminoadipate 6-semialdehyde | cytosol | 1.5.1.9 | OOIBGL_02055 | -
rxn02916_c0: 6-Amino-2-oxohexanoate cyclation | 2-Oxo-6-aminocaproate -> H2O + H+ + delta1-Piperideine-2-carboxylate | cytosol | - | - | -

Genes: OOIBGL_14750, OOIBGL_02055